One subsystem of SRR9206390.asm1 (Gibbons-Lab/2021_microbiome_course_data), a genome-scale metabolic model of an organism or community that the file does not name: 6 reactions and 5 genes.
The model file names no subsystems; reactions are grouped by the subsystem or pathway that their identifiers have in BiGG, VMH, KEGG or MetaCyc, so a group may be only a fragment of its pathway.

1. Arabinose reductase, EC 1.1.1.2, 1.1.1.21
   L-Arabinose + H+ + NADPH ⇌ L Arabinitol + NADP+  (cytosol)
   Genes: k141_22_11
   MetaNetX MNXR95911

2. Glyoxalate carboligase, EC 4.1.1.47
   2 Glyoxylate + H+ → 2 Hydroxy 3 oxopropanoate + CO2  (cytosol)
   Genes: k141_17_57
   Rhea 10136, 10137; KEGG R00013; MetaNetX MNXR100303

3. 2 hydroxy 3 oxopropionate reductase  NAD, EC 1.1.1.60
   (R)-Glycerate + NAD+ ⇌ 2 Hydroxy 3 oxopropanoate + H+ + NADH  (cytosol)
   Rhea 18845, 18846; KEGG R01745; MetaNetX MNXR100682

4. Inositol catabolic reactions  lumped
   2-Inosose + ATP → ADP + Dihydroxyacetone phosphate + 2 H+ + Malonate semialdehyde  (cytosol)
   Genes: k141_38_27 and k141_64_344
   MetaNetX MNXR100843

5. B phosphoglucomutase, EC 5.4.2.6
   Beta D glucose 6 phosphate ⇌ Beta D Glucose 1 phosphate  (cytosol)
   Rhea 20113, 20114; KEGG R02728; MetaNetX MNXR102549

6. Succinate dehydrogenase
   FADH2 [cytosol] + 2 H+ [extracellular space] + Menaquinone 7 [cytosol] → FAD [cytosol] + 2 H+ [cytosol] + Menaquinol 7 [cytosol]
   Genes: k141_62_17
   MetaNetX MNXR104631

Subsystem: Carbohydrates and related molecules